De Novo Triacylglycerol Biosynthesis TG(22:0/20:0/18:3(9Z,12Z,15Z)) (SMP0019582, PW020457)

Organism: Homo sapiens
Category: Metabolic

Summary:
A triglyceride (TG, triacylglycerol, TAG, or triacylglyceride) is an ester derived from glycerol and three fatty acids. Triglycerides are the main constituents of body fat in humans and other animals, as well as vegetable fat. They are also present in the blood to enable the bidirectional transference of adipose fat and blood glucose from the liver, and are a major component of human skin oils. (Wikipedia) De novo biosynthesis of triglycerides is also known as the phosphatidic acid pathway, and it is mainly associated with the liver and adipose tissue. All membrane-localized enzymes are coloured dark green in the image. First, dihydroxyacetone phosphate (or glycerone phosphate) from glycolysis is used by the cytosolic enzyme glycerol-3-phosphate dehydrogenase [NAD(+)] to synthesize sn-glycerol 3-phosphate. Second, the mitochondrial outer membrane enzyme glycerol-3-phosphate acyltransferase esterifies an acyl-group to the sn-1 position of sn-glycerol 3-phosphate to form 1-acyl-sn-glycerol 3-phosphate (lysophosphatidic acid or LPA). The next three steps are localized to the endoplasmic reticulum membrane. The enzyme 1-acyl-sn-glycerol-3-phosphate acyltransferase converts LPA into phosphatidic acid (1,2-diacyl-sn-glycerol 3-phosphate) by esterifying an acyl-group to the sn-2 position of the glycerol backbone. Next, magnesium-dependent phosphatidate phosphatase catalyzes the conversion of phosphatidic acid into diacylglycerol. Last, the enzyme diacylglycerol O-acyltransferase synthesizes triacylglycerol from diacylglycerol and a fatty acyl-CoA.

Reactions and transport:
1. NADH + Dihydroxyacetone phosphate + Hydrogen Ion => NAD + Glycerol 3-phosphate; catalyst: Glycerol-3-phosphate dehydrogenase [NAD(+)], cytoplasmic (GPD1)
2. Docosanoyl-CoA + Glycerol 3-phosphate => Coenzyme A + LPA(22:0/0:0); catalyst: Glycerol-3-phosphate acyltransferase 1, mitochondrial (GPAM)
3. Eicosanoyl-CoA + LPA(22:0/0:0) => Coenzyme A + PA(22:0/20:0); catalyst: 1-acyl-sn-glycerol-3-phosphate acyltransferase alpha (AGPAT1)
4. Water + PA(22:0/20:0) => DG(22:0/20:0/0:0) + Phosphate; catalyst: Phosphatidate phosphatase LPIN1 (LPIN1)
5. DG(22:0/20:0/0:0) + alpha-Linolenoyl-CoA => Coenzyme A + TG(22:0/20:0/18:3(9Z,12Z,15Z)); catalyst: Diacylglycerol O-acyltransferase 1 (DGAT1)

Linked pathways:
Glycolysis via Dihydroxyacetone phosphate

Proteins:
Glycerol-3-phosphate acyltransferase 1, mitochondrial (GPAM, Q9HCL2); Glycerol-3-phosphate dehydrogenase [NAD(+)], cytoplasmic (GPD1, P21695); 1-acyl-sn-glycerol-3-phosphate acyltransferase alpha (AGPAT1, Q99943); Diacylglycerol O-acyltransferase 1 (DGAT1, O75907); Phosphatidate phosphatase LPIN1 (LPIN1, Q14693)

Metabolites:
Coenzyme A; DG(22:0/20:0/0:0); Dihydroxyacetone phosphate; Docosanoyl-CoA; Eicosanoyl-CoA; Glycerol 3-phosphate; Hydrogen Ion; LPA(22:0/0:0); NAD; NADH; PA(22:0/20:0); Phosphate; TG(22:0/20:0/18:3(9Z,12Z,15Z)); Water; alpha-Linolenoyl-CoA

References:
PMID 18238778, PMID 21873652, PMID 16214399, PMID 8944226, PMID 24549054, PMID 7772607, PMID 14702039, PMID 17974005